Prevotella_sp._TF2-5_[PrespTF25_FD]-draft (thh32/MiMiC2): 2-methylcitrate cycle I
Organism: Prevotella sp.
3 reactions and 1 gene.

1. Propanoate:CoA ligase (AMP-forming) (rxn00674_c0), EC 6.2.1.17
   ATP + CoA + Propionate → H+ + PPi + AMP + Propionyl-CoA  (cytosol)
   Genes: scaffold00001_304029_305585

2. ATP:propanoate adenylyltransferase (rxn00986_c0), EC 6.2.1.17
   ATP + Propionate → PPi + Propionyladenylate  (cytosol)
   Genes: scaffold00001_304029_305585

3. Propionyladenylate:CoA propionyltransferase (rxn00675_c0), EC 6.2.1.17
   CoA + Propionyladenylate → H+ + AMP + Propionyl-CoA  (cytosol)
   Genes: scaffold00001_304029_305585